Beta-alanine metabolism in Escherichia coli 99 0713
Subsystem of AGORA2 Escherichia coli 99 0713, a genome-scale metabolic model of Escherichia coli 99 0713, version 2.01. It holds 8 reactions and 18 genes.

reaction | equation | compartment | EC | gene rule | PMID
ABUTD: Aminobutyraldehyde Dehydrogenase | 4-Aminobutanal + Water + Nicotinamide adenine dinucleotide → 4-Aminobutanoate + 2 proton + Nicotinamide adenine dinucleotide - reduced | cytosol | 1.2.1.-, 1.2.1.19, 1.2.1.3 | (WP_000115947.1 or WP_001075665.1 or WP_000048659.1 or WP_001301920.1 or WP_000153502.1) or BE07_RS14320 or (BE07_RS04795 or WP_000799956.1) or BE07_RS14435 | -
ABUTR: 4-Aminobutyraldehyde:nad[c]+ oxidoreductase | 4-Aminobutanal + Water + Nicotinamide adenine dinucleotide phosphate ⇌ 4-Aminobutanoate + 2 proton + Nicotinamide adenine dinucleotide phosphate - reduced | cytosol | 1.2.1.3 | WP_001301920.1 or WP_000153502.1 or WP_000115947.1 or WP_000048659.1 or WP_001075665.1 | -
ASP1DC: Aspartate 1-Decarboxylase | L-aspartate + proton → beta-alanine + Carbon dioxide | cytosol | 4.1.1.11, 4.1.1.15 | 1005424.3.262.peg | -
BAMHH: beta-Alanyl-N(pai)-methyl-L-histidine hydrolase | Anserine + Water ⇌ 3-Methylhistidine + beta-alanine | cytosol | - | WP_000444585.1 | -
CEBALAOR: N-(D-1-carboxyethyl)-beta-alanine:NAD+ oxidoreductase(beta-alanine-forming) | beta-Alanopine + Water + Nicotinamide adenine dinucleotide ⇌ beta-alanine + proton + Nicotinamide adenine dinucleotide - reduced + Pyruvate | cytosol | - | BE07_RS22740 or WP_000624372.1 | -
NABALAAH: N-Acetyl-beta-alanine amidohydrolase | Water + N-Acetyl-beta-alanine ⇌ Acetate + beta-alanine | cytosol | - | BE07_RS19200 or WP_001301829.1 or WP_000271153.1 | -
BACOAAL: beta-Alanyl-CoA cmmonia-lyase | beta-Alanyl-CoA ⇌ proton + Ammonium + acryloyl-CoA(4-) | cytosol | - | BE07_RS02060 or WP_001230096.1 | -
BAMPPALDOX: Beta-Aminopropion Aldehyde:NAD+ Oxidoreductase | beta-Aminopropion aldehyde + Water + Nicotinamide adenine dinucleotide → beta-alanine + 2 proton + Nicotinamide adenine dinucleotide - reduced | cytosol | - | (WP_000115947.1 or WP_001075665.1 or WP_000048659.1 or WP_001301920.1 or WP_000153502.1) or BE07_RS14435 | -

Genes: WP_000115947.1, WP_001075665.1, WP_000048659.1, WP_001301920.1, WP_000153502.1, BE07_RS14320, BE07_RS04795, WP_000799956.1, BE07_RS14435, 1005424.3.262.peg, BE07_RS02060, WP_001230096.1, WP_000444585.1, BE07_RS22740, WP_000624372.1, BE07_RS19200, WP_001301829.1, WP_000271153.1